A KEGG organism pathway
Organism: Brevibacterium sp. BDJS002 (Prokaryotes > Bacteria > Actinomycetota > Brevibacterium)
Derived from the reference map by orthology, which does not show that the pathway is active here.
Only part of this genome's gene assignments is listed here.

## Reactions
  Cys-Gly => Glycine + L-Cysteine. Cys-Gly + H2O <=> L-Cysteine + Glycine (R00899, EC 3.4.11.2). Catalysed by aminopeptidase N: pepN (PGC08_09205), pepN (PGC08_16535).
  R-S-Cysteinylglycine => S-Substituted L-cysteine + Glycine. R-S-Cysteinylglycine + H2O <=> S-Substituted L-cysteine + Glycine (R04951, EC 3.4.11.2). Catalysed by aminopeptidase N: pepN.
  NADP+ => NADPH. 6-Phospho-D-gluconate + NADP+ <=> D-Ribulose 5-phosphate + CO2 + NADPH + H+ (R01528, EC 1.1.1.44). Catalysed by 6-phosphogluconate dehydrogenase: gndA (PGC08_14605).

The pathway described above: Glutathione metabolism - Brevibacterium sp. BDJS002
KEGG pathway breb00480
Class: Metabolism > Metabolism of other amino acids
